Exchange/demand reactions in Homo sapiens
Subsystem of blankName (saracardoso/Metabolic_Models), a genome-scale metabolic model of Homo sapiens. It holds 1497 reactions.

1. Transport of Myo-Inositol 1-Phosphate, Proton Symport (MAR10389)
   H+ [extracellular] + inositol-1-phosphate [extracellular] → H+ [cytosol] + inositol-1-phosphate [cytosol]
   Evidence: PMID 8145081 Closed in the default model.

Boundary reactions, extracellular, closed by default: benzo[a]pyrene; naphthalene; aflatoxin B1; trichloroethene; bromobenzene; 7,12-dimethylbenz[a]anthracene; 1-nitronaphthalene; 1,1-dichloroethylene; 1,2-dibromoethane; chylomicron; SMCFA-blood-pool; heptylic acid; undecylic acid; NEFA blood pool in; VLDL; HDL; LDL; HDL remnant; NEFA blood pool out; phospholipids extracellular pool; PNP; heme; heparan sulfate proteoglycan; keratan sulfate I, degradation product 1; hyaluronan biosynthesis, precursor 1; n2m2nmasn; disialyl-T antigen; LPL; ADP-ribose; iodide; gamma-tocotrienol; chitin-component; selenate; 1-organyl-2-lyso-sn-glycero-3-phosphocholine; 10-formyl-THF; 10-formyl-THF-glu(5); 10-formyl-THF-glu(6); 10-formyl-THF-glu(7); fatty acid pool; (24R)-24,25-dihydroxycalciol; 4-nitrocatechol; 4-hydroxy-tolbutamide; 4-nitrophenyl-sulfate; 5alpha-dihydrotestosterone-sulfate; pentaglutamyl-folate(THF); hexaglutamyl-folate(DHF); 6beta-hydroxytestosterone; hexaglutamyl-folate(THF); heptaglutamyl-folate(THF); type III A glycolipid; type IIIAb; N-acetylglucosamine; acetylcholine; sialyl(1,3)-sialyl(2,6)-galactosylgloboside; sialyl(2,3)-sialyl(2,6)-galactosylgloboside; 3,8-LD1; disialylgalactosylgloboside; VI3NeuAc-nLc6Cer; 1-alkyl-2-lysoglycerol-3-phosphocholine; alpha-pinene-oxide; (+)-alpha-pinene; bilirubin-bisglucuronoside; bilirubin-monoglucuronoside; coumarin; deoxyguanosine; digalactosylceramidesulfate; deoxyinosine; 2,6-dimethylheptanoyl-carnitine; deoxyribose; aflatoxin B1-exo-8,9-epoxide; ebastine; hydroxylated-ebastine; estrone-glucuronide; III3Fuc-nLc6Cer; glycolipid; fucacgalfucgalacglcgalgluside heparan sulfate; IV3NeuAc,III3Fuc-nLc4Cer; IV3Neu5Ac,III4Fuc-Lc4Cer; fucfuc132galacglcgal14acglcgalgluside heparan sulfate; fucfucfucgalacglcgal14acglcgalgluside heparan sulfate; lacto-N-fucopentaosyl-III-ceramide; fucgalfucgalacglcgalgluside heparan sulfate; fucosyl-galactosylgloboside; 6-deoxy-L-galactose; gal-glcnac-gal-globoside; galfuc12gal14acglcgalgluside heparan sulfate; galfucgalacglcgal14acglcgalgluside heparan sulfate; galgalfucfucgalacglcgalacglcgal14acglcgalgluside heparan sulfate; galgalgalthcrm heparan sulfate; GD1beta; (5-L-glutamyl)-L-amino acid; GP1c; GT1a; guanine; 4-hydroxy-17beta-estradiol; umbelliferone; 6-hydroxypaclitaxel; IDP; leukotriene A4; maltotriose; 3-mercaptolactate-cysteine-disulfide; O2-; hydroxide; (1R,2S)-naphthalene 1,2-oxide; [protein]-L-lysine; perillyl alcohol; sphingosylphosphorylcholine; starch structure 1; starch structure 2; paclitaxel; thymine; tolbutamide; trehalose; 3,5,3-triiodothyronine-4-sulfate; testosterone sulfate; tyramine-O-sulfate; 12-hydroxydodecanoic acid; 14-hydroxytetradecanoic acid; 16-hydroxyhexadecanoic acid; 19-hydroxytestosterone; galactosylglycerol; maltodecaose; phenylacetylglycine; itaconate; ADP-glucose; ADP-mannose; D-ribulose; glycodeoxycholate; 4-nitrophenyl-phosphate; 5-L-gamma-glutamyl; agmatine; G00086; N-acetyl-D-mannosamine; spermine dialdehyde; G00040; G00082; G00083; V3(NeuAc)2-Gb5Cer; glcnac-alpha-1,4-core 2; eumelanin; core 5; core 7; core 8; 4-hydroxyretinoic acid; albumin; Fatty Acid 9-Cis-Retinol; ceramide-1P pool; (4Z,7Z,10Z,13Z,16Z)-DPA; Ley Glycolipid; Leb Glycolipid.

Boundary reactions, extracellular, closed by default: glycogenin G4G7; Glycogen, Structure 4 (Glycogenin-1,6-{2[1,4-Glc], [1,4-Glc]}); Glycogen, Structure 5 (Glycogenin-2[1,4-Glc]); (6Z,9Z)-octadecadienoic acid; (9Z,12Z,15Z,18Z,21Z)-TPA; (9Z,12Z,15Z,18Z)-TTA; cholest-5-ene-3beta,7alpha,24(S)-triol; cholest-5-ene-3beta,7alpha,25-triol; cholest-5-ene-3beta,7alpha,27-triol; 4-aminobutanal; 6-[(1S,2R)-1,2-dihydroxy-3-triphosphooxypropyl]-7,8-dihydropterin; dTMP; dTTP; isomaltose; 3-keto-beta-D-galactose; lactose-6-phosphate; gamma-glutamyl-beta-cyanoalanine; gamma-glutamyl-3-aminopropiononitrile; GM1; prostaglandin H2; prostaglandin I2; dTDP; L-3-cyanoalanine; antichymotrypsin; antitrypsin; apoA1; fibrinogen; haptoglobin; plasminogen; prothrombin; reverse triiodthyronine; prostaglandin B1; prostaglandin C1; prostaglandin C2; prostaglandin G2; malonyl-CoA; eicosanoyl-CoA; CoA; 3-oxodocosanoyl-CoA; spermine monoaldehyde; spermidine monoaldehyde 2; spermidine dialdehyde; hypothiocyanite; spermidine monoaldehyde 1; maltopentaose; beta-casomorphin; beta-casomorphin (1-6); neocasomorphin; neocasomorphin (1-5); apelin-13; apelin-(1-12); maltoheptaose; maltononaose; kinetensin; kinetensin 1-7; kinetensin 1-8; neuromedin N; neuromedin N(1-4); kinetensin 1-3; kinetensin 4-8; N-acetyl-seryl-aspartyl-lysyl-proline; N-acetyl-seryl-aspartate; lysyl-proline; UDP-galactose; D-galactosyl-N-acylsphingosine; alpha-CEHC-glucuronide; 3-carboxy-alpha-chromanol; Malonyl Carnitine; Succinyl Carnitine; Lauroyl Carnitine; Tetradecadienoyl Carnitine; D-alanyl-D-alanine; Beta-Glucans; Beta Glucan-Glycocholate Complex; Beta Glucan-Taurocholic Acid Complex; Beta Glucan-Taurodeoxycholic Acid Complex; Glycyl-Glycine; Gums; Guar Gum-Deoxyxholic Acid Complex; Guar Gum-Glycocholate Complex; Guar Gum-Taurocholic Acid Complex; Leucyl-Glycine; Pectin; Pectin-Deoxycholic Acid Complex; Pectin-Glycocholate Complex; Pectin-Taurocholic Acid Complex; Psyllium; Psillium-Glycocholic Acid Complex; Psyllium-Taurocholic Acid Complex; Psyllium-Taurodeoxycholic Acid Complex; S-Sulfo-L-Cysteine; cysteamine; dephospho-CoA; hypotaurine; phosphopantetheine; pantetheine; N-carbamoyl-L-aspartate; 3-ureidopropionate; xanthosine-5-phosphate; nicotinate ribonucleotide; orotidine-5-phosphate; palmitoleoyl-carnitine; 3-Methyl-Thio-Propionate; 21-hydroxypregnenolone; 2-oxoadipate; 3-ureidoisobutyrate; Acetyl-L-Lysine; Acetyl-Threonine; 2-Hydroxyadipic Acid; 19-Hydroxyandrost-4-Ene-3,17-Dione; biliverdin; N-acetylmethionine; lipoxin B4; N-acetyl-L-alanine; N-acetyl-L-asparagine; 5,12,20-TriHETE; (9E)-octadecenoylcarnitine; N-formimino-L-glutamate; homocarnosine; 20-COOH-LTB4; 20-OH-LTB4; inositol-1-phosphate; N-acetyl-L-aspartate; N-(omega)-hydroxyarginine; saccharopine; Cia-5,8, Tetradecadienoic Acid; threonate; 1-Vaccenoyl-Cholesterol, Cholesterol-Ester (18:1, Delta 11); 1-Linoleoyl-Cholesterol, Cholesterol-Ester (18:2, Delta 9, 12); 1-Gamma-Linolenoyl-Cholesterol, Cholesterol-Ester (18:3, Delta 6, 9, 12); Cholesteryl Arachidonate, Cholesterol-Ester (20:4, Delta 5,8,11,14); 1-Timnodnoyl-Cholesterol, Cholesterol-Ester (20:5, Delta 5,8,11,14,17); Cholesteryl Docosahexanoate, Cholesterol-Ester (22:6, Delta 4,7,10,13,16,19); Acetyl Isoleucine (Chemspider Id: 9964364); N-Acetylleucine; Acetylhomoserine; Phenylacetylglycine_phacgly; N-acetyl-L-glutamate; Glycerol 2-Phosphate; L-cysteate; OAA; Phenyllactate; (9E)-tetradecenoic acid; Alanyl-Arginyl-Cysteine; Alanyl-Arginyl-Glycine; Alanyl-Asparaginyl-Leucine; Alanyl-Glycyl-Lysine; Alanyl-Histidyl-Alanine; Alanyl-Lysine-Threonine; Arginyl-Alanyl-Alanine.

Boundary reactions, extracellular, closed by default: Arginyl-Alanine-Phenylalanine; Arginyl-Alanyl-Threonine; Arginyl-Arginine; Arginyl-Arginyl-Lysine; Arginyl-Arginyl-Metheonine; Arginyl-Cystinyl-Glycine; Arginyl-Cystinyl-Serine; Arginyl-Glutamyl-Glutamate; Arginyl-Glutamyl-Proline; Arginyl-Glycyl-Glycine; Arginyl-Histidyl-Threonine; Arginyl-Leucyl-Phenylalanine; Arginyl-Lysyl-Aspartate; Arginyl-Phenylalanine-Arginine; Arginyl-Prolyl-Methionine; Arginyl-Prolyl-Threonine; Arginyl-Seryl-Serine; Argtyrval; Arginyl-Valyl-Cysteine; Arginyl-Valyl-Tryptophan; Asparaginyl-Asparaginyl-Arginine; Asparaginyl-Cysteinyl-Cysteine; Asparaginyl-Methionyl-Proline; Asparaginyl-Phenylalanyl-Aspartate; Asparaginyl-Phenylalanyl-Cysteine; Asparaginyl-Tyrosyl-Glycine; Asparaginyl-Tyrosyl-Phenylalanine; Asparaginyl-Tyrosyl-Threonine; Asparaginyl-Alanyl-Arginine; Aspartyl-Asparaginyl-Glutamate; Aspartyl-Glutamate; Aspartyl-Glutamyl-Proline; Aspartyl-Glutamyl-Tryptophan; Aspartyl-Histidyl-Cysteine; Aspartyl-Histidyl-Proline; Aspartyl-Lysyl-Glutamate; Aspartyl-Lysyl-Histidine; Aspartyl-Methionyl-Aspartate; Aspartyl-Prolyl-Lysine; Aspartyl-Valyl-Asparagine; Cystyl-Asparaginyl-Methionine; Cystyl-Aspartyl-Phenylalanine; Cystyl-Cysteine; Cystyl-Glutaminyl-Methionine; Cystyl-Glutamyl-Histidine; Cystyl-Glutamyl-Tryptophan; Cystyl-Leucyl-Threonine; Cystyl-Seryl-Methionine; Cystyl-Tyrosyl-Asparagine; Glutaminyl-Asparaginyl-Glutamine; Glutaminyl-Histidyl-Histidine; Glutaminyl-Histidyl-Lysine; Glutaminyl-Lysyl-Lysine; Glutaminyl-Lysyl-Tryptophan; Glutaminyl-Prolyl-Glutamate; Glutaminyl-Tryptophanyl-Glutamate; Glutaminyl-Tyrosyl-Leucine; Glutaminyl-Arginyl-Leucine; Glutaminyl-Asparaginyl-Leucine; Glutamyl-Glutamate; Glutamyl-Isoleucyl-Lysine; Glutamyl-Leucine; Glutamyl-Methionine; Glutamyl-Methioninyl-Histidine; Glutamyl-Threonine; Glutamyl-Threonyl-Lysine; Glutamyl-Tryptophanyl-Alanine; Glycyl-Histidyl-Asparagine; Glycyl-Histidyl-Lysine; Glycyl-Lysyl-Cysteine; Glycyl-Lysyl-Phenylalanine; Glycyl-Tyrosyl-Lysine; Glycyl-Valyl-Histidine; Histidyl-Arginyl-Cysteine; Histidyl-Arginyl-Serine; Histidyl-Aspartate; Histidyl-Cystyl-Cysteine; Histidyl-Glutaminyl-Alanine; Histidyl-Glutamate; Histidyl-Glutamyl-Glutamine; Histidyl-Lysyl-Lysine; Histidyl-Histidyl-Lysine; Histidyl-Lysyl-Alanine; Histidyl-Lysyl-Glutamate; Histidyl-Lysyl-Isoleucine; Histidyl-Lysyl-Threonine; Histidyl-Lysyl-Valine; Histidyl-Methionine; Histidyl-Methionyl-Glutamine; Histidyl-Phenylalanyl-Arginine; Histidyl-Prolyl-Lysine; Histidyl-Tryptophanyl-Histidine; Isoleucyl-Arginyl-Isoleucine; Isoleucyl-Asparaginyl-Histidine; Isolecyl-Aspartate; Isolecyl-Glutaminyl-Glutamate; Isolecyl-Glycyl-Arginine; Isolecyl-Prolyl-Lysine; Isolecyl-Seryl-Arginine; Isolecyl-Tryptophanyl-Tyrosine; Leucyl-Alanyl-Arginine; Leucyl-Asparaginyl-Aspartate; Leucyl-Aspartyl-Lysine; Leucyl-Leucyl-Tryptophan; Leucyl-Proline; Leucyl-Prolyl-Arginine; Leucyl-Seryl-Tryptophan; Leucyl-Tryptophan; Leucyl-Tryptophanyl-Arginine; Leucyl-Tyrosyl-Tyrosine; Leucyl-Valine; Lysyl-Arginyl-Leucine; Lysyl-Cysteinyl-Histidine; Lysyl-Glutaminyl-Phenylalanine; Lysyl-Glutamyl-Glutamate; Lysyl-Lysyl-Lysine; Lysyl-Phenylalanyl-Isoleucine; Lysyl-Tryptophanyl-Arginine; Lysyl-Tyrosyl-Isoleucine; Lysyl-Valyl-Phenylalanine; Lysyl-Valyl-Tryptophan; Methionyl-Arginyl-Leucine; Methionyl-Asparaginyl-Tyrosine; Methionyl-Glutaminyl-Tyrosine; Methionyl-Glycyl-Arginine; Methionyl-Histidyl-Lysine; Methionyl-Methionyl-Isoleucine; Methionyl-Phenylalanyl-Arginine; Methionyl-Tryptophanyl-Phenylalanine; Phenylalanyl-Asparaginyl-Methionine; Phenylalanyl-Aspartate; Phenylalanyl-Glutaminyl-Phenylalanine; Phenylalanyl-Leucine; Phenylalanyl-Leucyl-Aspartate; Phenylalanyl-Leucyl-Histidine; Phenylalanyl-Lysyl-Alanine; Phenylalanyl-Lysyl-Proline; Phenylalanyl-Phenylalanine; Phenylalanyl-Phenylalaninyl-Asparagine; Phenylalanyl-Phenylalaninyl-Threonine; Phenylalanyl-Prolyl-Arginine; Phenylalanyl-Seryl-Tryptophan; Phenylalanyl-Threonyl-Lysine; Phenylalanyl-Tryptophanyl-Leucine; Phenylalanyl-Tyrosine; Phenylalanyl-Tyrosinyl-Glutamine; Phenylalanyl-Tyrosinyl-Lysine; Prolyl-Arginyl-Aspartate; Prolyl-Arginyl-Cysteine; Prolyl-Asparaginyl-Cysteine.

Boundary reactions, extracellular, closed by default: Prolyl-Cysteine; Prolyl-Glutaminyl-Proline; Prolyl-Glutamatsyl-Lysine; Prolyl-Histidine; Prolyl-Leucyl-Arginine; Prolyl-Lysyl-Proline; Prolyl-Phenylalanine; Prolyl-Prolyl-Arginine; Prolyl-Prolyl-Proline; Prolyl-Tryptophanyl-Lysine; Prolyl-Tryptophanyl-Threonine; Prolyl-Valyl-Glutamine; Seryl-Arginyl-Alanine; Seryl-Arginyl-Tryptophan; Seryl-Cysteinyl-Arginine; Seryl-Glycyl-Glutamate; Seryl-Lysyl-Histidine; Seryl-Phenylalanyl-Lysine; Seryl-Tryptophanyl-Histidine; Threonyl-Arginyl-Tyrosine; Threonyl-Asparaginyl-Tyrosine; Threonyl-Glutaminyl-Glutamate; Threonyl-Glutaminyl-Tyrosine; Threonyl-Histidinyl-Histidine; Threonyl-Isoleucyl-Arginine; Threonyl-Methionyl-Arginine; Threonyl-Phenylalanyl-Arginine; Threonyl-Seryl-Arginine; Threonyl-Threonyl-Arginine; Threonyl-Tyrosyl-Methionine; Tryptophanyl-Alanyl-Proline; Tryptophanyl-Arginyl-Alanine; Tryptophanyl-Aspartyl-Aspartate; Tryptophanyl-Glutaminyl-Glutamine; Tryptophanyl-Glutamyl-Glycine; Tryptophanyl-Glutamyl-Leucine; Tryptophanyl-Glutamyl-Proline; Tryptophanyl-Glutamyl-Tyrosine; Tryptophanyl-Glycyl-Leucine; Tryptophanyl-Glycyl-Phenylalanine; Tryptophanyl-Glycyl-Valine; Tryptophanyl-Histidyl-Methionine; Tryptophanyl-Isoleucyl-Lysine; Tryptophanyl-Isoleucyl-Tryptophan; Tryptophanyl-Leucyl-Valine; Tryptophanyl-Lysine; Tryptophanyl-Methionyl-Arginine; Tryptophanyl-Methionyl-Valine; Tryptophanyl-Phenylalanine; Tryptophanyl-Prolyl-Glycine; Tryptophanyl-Prolyl-Leucine; Tryptophanyl-Prolyl-Valine; Tryptophanyl-Seryl-Tyrosine; Tryptophanyl-Threonyl-Glutamate; Tryptophanyl-Threonyl-Isoleucine; Tryptophanyl-Threonyl-Tyrosine; Tryptophanyl-Tyrosyl-Glutamine; Tryptophanyl-Tyrosyl-Tyrosine; Tryptophanyl-Valyl-Aspartate; Tyrosyl-Alanine; Tyrosyl-Alaninyl-Phenylalanine; Tyrosyl-Arginyl-Glutamate; Tyrosyl-Arginyl-Serine; Tyrosyl-Aspartyl-Arginine; Tyrosyl-Cysteinyl-Glycine; Tyrosyl-Cysteinyl-Threonine; Tyrosyl-Glutamate; Tyrosyl-Leucyl-Arginine; Tyrosyl-Phenylalanyl-Tyrosine; Tyrosyl-Threonine; Tyrosyl-Tryptophanyl-Phenylalanine; Tyrosyl-Tyrosine; Tyrosyl-Valyl-Methionine; Valyl-Arginyl-Glycine; Valyl-Histidyl-Asparagine; Valyl-Leucyl-Phenylalanine; Valyl-Lysyl-Tyrosine; Valyl-Phenylalanyl-Arginine; Valyl-Prolyl-Tryptophan; Valyl-Seryl-Arginine; Valyl-Tryptophanyl-Phenylalanine; Valyl-Tryptophanyl-Valine; Valyl-Valine; Tryptophanyl-Glycyl-Aspartate; Hexanoate (N-C6:0); core 4; glcnac-alpha-1,4-core 1; de-Fuc form of PA6 (wo peptide linkage); cis-aconitate; O-methylhippurate; glycogenin G4G4; 5beta-cholestane-3alpha,7alpha,26-triol; 7alpha-hydroxycholest-4-en-3-one; 7alpha,12alpha-dihydroxycholest-4-en-3-one; 7-Ketolithocholate; Glycyl-Phenylalanine; D-glucarate; maltohexaose; 2-methylbutyrylglycine; 3-methylcrotonoylglycine; N-Acetyl-Tyrosine; Vanil-Lactate; N-Acetylvanilalanine; 2-Hydroxy-3-Methyl-Valerate; 2-Methyl-3-Hydroxy-Butyrate; 2-Methyl-3-Hydroxy-Valerate; 3-Methyl-Glutaconate; 3-Methyl-Glutarate; Propionyl-Glycine; Mevalonate-Lactone; Tiglyl Glycine; Glutaconate; 3-Hydroxyisovaleric Acid; 3-Hydroxy-Adipate; 3-Hydroxy-Sebacic Acid; 3-Hydoxy-Suberic Acid; 5-Hydroxyhexanoic Acid; 7-Hydroxy-Octanoate; Ethylmalonic Acid; Hexanoyl-Glycine; Methyl-Succinate; Suberyl-Glycine; 7Z,10Z-Hexadecadienoic Acid; (Z,Z,Z)-7,10,13-Hexadecatrienoic Acid; Trans-Delta-2-Heptadecanoic Acid; Trans,Cis,Cis-2,11,14-Eicosatrienoic Acid; 5,8,11,14,17-Eicosapentenoic Acid; isobutyrylglycine; succinate semialdehyde; 16alpha-hydroxydehydroepiandrosterone; 2-hydroxyestradiol-17beta; 2-methoxyestrone; cholesterol-ester-palm; 15-deoxy-prostaglandin J2; tryptamine; N-methylsalsolinol; S-adenosylmethioninamine; apoB100; apoC2; apoC3; 5-S-Cysteinyldopamine; 6,7-dihydroxy-1,2,3,4-tetrahydroisoquinoline; 1,2-dehydrosalsolinol; 5-S-Cysteinylglycine Dopa; 5-S-cysteinyldopa; GA1; GM1b; GD1b; GT1b; Cholic acid-24glucuronide, CA-24G.

Boundary reactions, extracellular, closed by default: Cholic acid 3-sulfate; Chenodeoxycholic acid-24glucuronide, CDCA-24G; Chenodeoxycholic acid-3glucuronide, CDCA-3G; Deoxycholic acid-24glucuronide, CDA-24G; Deoxycholic acid-3glucuronide, CDA-3G; Deoxycholic acid 3-sulfate; Glycocholic acid 3-sulfate; Glycochenodeoxycholic acid 3-sulfate; Glycodeoxycholic acid 3-sulfate; Glycoursodeoxycholic acid 3-sulfate; Hyocholic acid-24glucuronide, HCA-24G; Hyocholic acid-6glucuronide, HCA-6G; Hyodeoxycholic acid-24glucuronide, HDCA-24G; Hyodeoxycholic acid-6glucuronide, HDCA-6G; Lithocholic acid-24glucuronide, CDCA-24G; Lithocholic acid-3glucuronide, CDCA-3G; Lithocholic acid 3-sulfate; Taurocholic acid 3-sulfate; Taurochenodeoxycholic acid 3-sulfate; Taurodeoxycholic acid 3-sulfate; Tauroursodeoxycholic acid 3-sulfate; 12-HT or M-VI, 12-hydroxy tacrolimus; 13,31-O-Didesmethyl-tacrolimus; 13-O-desmethyl tacrolimus, 13-DMT or M-I; 1,4-Dihydroxy-midazolam; 13,15-O-didesmethyl tacrolimus; 15,31-O-Didesmethyl-tacrolimus; 15-DMT or M-III, 15-O-desmethyl tacrolimus; 1-hydroxy S-ibuprofen; 1-hydroxy S-ibuprofen-glucuronide; 1'-OH-midazolam-glucuronide; 1'-OH-midazolam; 2-hydroxy-atorvastatin-acid / ortho-hydroxy-atorvastatin acid; 2-hydroxy-atorvastatin-acyl-glucuronide; 2-hydroxy-atorvastatin-lactone / ortho-hydroxy-atorvastatin lactone; 2-hydroxy-atorvastatin-lactone-glucuronide; 2-hydroxy-R-ibuprofen; 2-hydroxy-S-ibuprofen; 2-hydroxy S-ibuprofen-glucuronide; 31-DMT or M-II, 31-O-desmethyl tacrolimus; 3',5'-dihydrodiol-simvastatin-lactone form; 3-hydroxy R-ibuprofen; 3-hydroxy S-ibuprofen; 3-hydroxy S-ibuprofen-glucuronide; 3''-hydroxy-lovastatin acid form; 3'-hydroxy-simvastatin-acid form; 3-hydroxy-acetaminophen; 4-beta-OH-gliclazide; 4-hydroxy-atorvastatin-acid / para-hydroxy-atorvastatin acid; 4-hydroxy-atorvastatin-lactone / para-hydroxy-atorvastatin lactone; 4-OH-midazolam-glucuronide; 4-OH-midazolam; 5-hydroxy-fluvastatin; 5-hydroxy-fluvastatin-glucuronide; 6-alpha-OH-gliclazide; 6-beta-OH-gliclazide; 6-beta-OH-gliclazide-glucuronide; 6'-beta-carboxy-simvastatin-acid form; 6-epipravastatin; 6'-beta-hydroxy-lovastatin lactone form; 6'-beta-hydroxy-methyl-simvastatin-acid form; 6'-beta-hydroxy simvastatin acid; 6'-exomethylene-lovastatin-acid form; 6'-exomethylene-lovastatin lactone form; 6-hydroxy-fluvastatin; 6-hydroxy-fluvastatin-glucuronide; 7-alpha-OH-gliclazide; 7-beta-OH-gliclazide; 7-beta-OH-gliclazide-glucuronide; Acetaminophen glucuronide; acetaminophen-glutathione-conjugate; AM19 (cyclosporine); AM1A4N (cyclosporine); AM1Ac (cyclosporine); AM1A (cyclosporine); AM1AL (cyclosporine); AM1c4N9 (cyclosporine); AM1c9 (cyclosporine); AM1c (cyclosporine); AM1c-glucuronide (cyclosporine); AM1 (cyclosporine); AM4N9 (cyclosporine); AM4N (cyclosporine); AM9 (cyclosporine); atorvastatin-acid; atorvastatin-lactone; R-carboxy ibuprofen; S-carboxy ibuprofen; S-carboxy ibuprofen glucuronide; carboxy-gliclazide; cerivastatin-M1; cerivastatin-M23; cyclosporine; cyclosporine-sulphate; cysteine-conjugate-acetaminophen; deoxy-fluvastatin-dinor; N-desisopropyl-fluvastatin; dehydro-gliclazide; 31-O-Desmethyl,19-Hydroxy,37, 39-Epoxy-tacrolimus; fluvastatin; des-isopropyl-dihydro-fluvastatin-tetranor; des-isopropyl-dihydro-fluvastatin-tetranor-glucuronide; glucuronide-conjugate of 3-methoxy-acetaminophen; Gliclazide; glucuronide-thiomethyl-acetaminophen conjugate; ibuprofen-R; ibuprofen-S; ibuprofen acyl glucuronide; 3'-hydroxy-iso-delta-4',5'-hydroxy acid form of lovastatin; Losartan-E3174/ losartan-M6; Losartan; Losartan-N1-glucuronide; Losartan-M1; Losartan-M2; Losartan-M4 (glucuronide derivative); Losartan-M5; Losartan-N2-glucuronide / Losartan-M7; lovastatin lactone form; Midazolam; Midazolam-glucuronide; acetaminophen-mercapturate-conjugate/N-acetyl-cysteine-acetaminophen; Methyl-hydroxy-gliclazide; N-desmethyl-rosuvastatin; acid metabolite of nifedipine; lactone form of nifedipine; Nitropyridine metabolite of nifedipine; hydroxy metabolite of nifedipine; oxypurinol-1-riboside; oxypurinol-7-riboside; des-isoproylpropionic-acid-fluvastatin; pitavastatin-lactone; pravastatin glucuronide; rosuvastatin; rosuvastatin-5S-lactone; sulphate-conjugate-3-methoxy-acetaminophen; simvastatin lactone form; simvastatin dihydroxy acid form; sulphate-conjugate of thiomethyl-acetaminophen; Tacrolimus; taurine conjugate of S-ibuprofen; threo-isomer of fluvastain; trans-lactone-fluvastatin; Torasemide; Torasemide-M1; Torasemide-M3; Torasemide-M5; triol metabolite of pravastatin; thiomethyl-sulphoxide-acetaminophen-glucuronide; thiomethyl-sulphoxide-acetaminophen-sulphate; 1-alpha,25-dihydroxyvitamin D2.

Boundary reactions, extracellular, closed by default: 1,2-diacylglycerol-chylomicron pool; fatty acid-chylomicron pool; 1-acylglycerol-chylomicron pool; 1,2-diacylglycerol-VLDL pool; fatty acid-VLDL pool; 1-acylglycerol-VLDL pool; fatty acid-uptake pool; (13Z)-octadecenoic acid; (7Z)-octadecenoic acid; 10,13,16,19-docosatetraenoic acid; 7-palmitoleic acid; 8,11-eicosadienoic acid; nonadecylic acid; ximenic acid; carbonate; 20-hydroxy-arachidonate; xenobiotics; N-formyl-L-glutamate; dehydrocholic acid; omega-muricholic acid; taurohyocholic acid; glycohyocholic acid; glycohyodeoxycholic acid; glycodehydrocholic acid; hyocholic acid; tauro-omega-muricholic acid; taurodehydrocholic acid; tauro-hyodeoxycholic acid.

Boundary reactions, extracellular, both ways: 4-(n-nitrosomethylamino)-1-(3-pyridyl)-1-butanone; TAG-extraction; propanoate; butyrate; valeric acid; hexanoic acid; octanoic acid; nonanoic acid; decanoic acid; glucose; linoleate; linolenate; phytanic acid; histidine; isoleucine; leucine; lysine; methionine; phenylalanine; threonine; tryptophan; valine; H2O; O2; chylomicron remnant; VLDL remnant; LDL remnant; CO2; alanine; asparagine; glutamine; tyrosine; cysteine; arginine; glycine; proline; serine; aspartate; glutamate; Pi; NH3; sulfate; urate; Fe2+; HCO3-; H+; choline; ethanolamine; glycerol; acetate; ornithine; sulfite; methylimidazoleacetic acid; 4-aminobutyrate; dopamine; noradrenaline; 5-hydroxy-L-tryptophan; adrenaline; Fe3+; D-aspartate; D-alanine; ethanol; 5-formyl-THF; lactose; H2S; 1-methylnicotinamide; thiamin-P; thiamin-PPP; dihydroneopterin; biotin; biocytin; keratan sulfate I; keratan sulfate II (core 2-linked); keratan sulfate II (core 4-linked); chondroitin sulfate A (GalNAc4S-GlcA) proteoglycan; chondroitin sulfate B - dermatan sulfate (IdoA2S-GalNAc4S) proteoglycan; chondroitin sulfate C (GalNAc6S-GlcA) proteoglycan; chondroitin sulfate D (GlcNAc6S-GlcA2S) proteoglycan; chondroitin sulfate E (GalNAc4,6diS-GlcA) proteoglycan; hyaluronate; de-Fuc form of PA6; PA6; sialyl-Tn antigen; estradiol-17beta 3-glucuronide; sarcosine; acetoacetate; pyruvate; (R)-3-hydroxybutanoate; L-lactate; D-lactate; mannose; xylitol; fructose; galactose; nicotinate; riboflavin; pyridoxine; pantothenate; folate; retinol; nitrite; chloride; alpha-tocopherol; alpha-tocotrienol; gamma-tocopherol; ITP; dITP; ascorbate; thiamin; hydrogen-cyanide; homoserine; leukotriene F4; oxalate; lipoic acid; glucosamine; 2-acetyl-1-alkyl-sn-glycero-3-phosphocholine; citrulline; D-xylose; glycophosphatidylinositol-(GPI)-anchored-protein-precursor; 13-cis-retinoyl-glucuronide; 24R,25-dihyoxyvitamin D2; 25-hydroxyvitamin D2; calcidiol; 2-hydroxybutyrate; 2-methylcitrate; 3,4-dihydroxyphenylethyleneglycol; L-dopa; cGMP; L-3-amino-isobutanoate; D-3-amino-isobutanoate; 4-hydroxy-debrisoquine; 4-hydroxyphenylacetate; isocaproic-aldehyde; 4-pyridoxate; 5-alpha-dihydrotestosterone; 5alpha-dihydrotestosterone-glucuronide; pentaglutamyl-folate(DHF); 5-hydroxy-omeprazole; 5-methyl-THF; heptaglutamyl-folate(DHF); L-arabitol; acetaldehyde; acetone; adenine; adenosine; ADP; ADP-ribose-2-phosphate; etiocholan-3alpha-ol-17-one 3-glucuronide; AKG; beta-alanine.

Boundary reactions, extracellular, both ways: aldosterone; AMP; androsterone; androsterone-glucuronide; antipyrine; 20alpha-hydroxy-4-pregnen-3-one; aquacob(III)alamin; L-arabinose; bilirubin; cAMP; beta-carotene; (-)-trans-carveol; cys-gly; cholate; glycocholate; taurocholate; glycochenodeoxycholate; taurochenodeoxycholate; cholesterol; citrate; CMP; CO; creatine; cytosine; L-carnitine; cortisol; corticosterone; cytidine; deoxycytidine; deoxyadenosine; debrisoquin; dehydroascorbic acid; dehydroepiandrosterone sulfate; dihydrofolate; edaravone; dopamine-3-O-sulfate; deoxyuridine; estradiol-17beta; 16-glucuronide-estriol; estrone 3-sulfate; formate; fucfucfucgalacglc13galacglcgal14acglcgalgluside heparan sulfate; globoside; GD1c; GDP; betaine; glycerate; GMP; GP1calpha; GQ1b; GQ1balpha; guanosine; GSSG; GSH; GTP; H2O2; hypoxanthine; IMP; inositol; inosine; cystine; leukotriene B4; leukotriene C4; LTD4; leukotriene E4; limonene; maltose; methanol; L-metanephrine; methylglyoxal; NAD+; NADP+; nicotinamide; nifedipine; hydroxy-nifedipine; NO; norepinephrine sulfate; 9-O-acetylated-GD3; 9-O-acetylated-GT3; omeprazole; phenylacetylglutamine; progesterone; prostaglandin D2; prostaglandin E1; prostaglandin E2; prostaglandin F2alpha; pyridoxamine; pyridoxal; ribitol; retinoate; retinoyl-glucuronide; ribose; (S)-3-sulfolactate; sphinganine-1-phosphate; sphingosine-1-phosphate; serotonin; succinate; sucrose; D-tagatose; taurine; thiocyanate; THF; thymidine; thyroxine; triiodothyronine; testosterone; testosterone glucuronide; thiosulfate; thromboxane A2; UDP; UMP; uracil; urea; uridine; UTP; vitamin D2; vitamin D3; XTP; estriol; etiocholanolone; D-ornithine; D-arginine; creatinine; glucose-1,6-bisphosphate; hyodeoxycholate; L-iduronic acid; D-glucitol; G00022; G00032; orotate; pyridoxal-phosphate; xanthurenate; homovanillate; G00079; n5m2masn; coproporphyrin I; coproporphyrin III; gpi_sig; dgpi_prot heparan sulfate; dem2emgacpail_prot heparan sulfate; 3-deoxy-D-glycero-D-galacto-2-nonulosonic acid; mem2emgacpail_prot heparan sulfate; m3gacpail_prot heparan sulfate; spermine; dolichol; glycogen; adrenic acid; eicosanoate; arachidonate; ATP.

Boundary reactions, extracellular, both ways: DPA; DHA; 1,2-diacylglycerol-LD-TAG pool; dihomo-gamma-linolenate; omega-3-arachidonic acid; elaidate; (S)-Glycerate; palmitate; palmitolate; cerotic acid; histamine; margaric acid; lignocerate; gamma-linolenate; 2-lysolecithin pool; 1-acylglycerol-3P pool; nervonic acid; stearate; oleate; PC-LD pool; PE-LD pool; PG-CL pool; Phytanate; PS-LD pool; pentadecylic acid; retinyl-ester; stearidonic acid; TAG-VLDL pool; (6Z,9Z,12Z,15Z,18Z,21Z)-THA; (6Z,9Z,12Z,15Z,18Z)-TPA; EPA; myristic acid; cis-vaccenic acid; cholesterol-ester pool; CTP; dGMP; dGTP; glycerone; DHAP; FAD; formaldehyde; glucose-1-phosphate; 3-ketolactose; uroporphyrinogen I; coproporphyrinogen I; GM2; PRPP; UDP-glucose; CDP; MAM00186s; chitobiose; Chenodeoxycholate; taurolithocholate; glycolithocholate; tauroursodeoxycholate; glycoursodeoxycholate; sulfochenodeoxycholate; lithocholate; ursodeoxycholate; sulfoglycolithocholate; sulfotaurolithocholate; prostaglandin A1; prostaglandin A2; prostaglandin B2; prostaglandin E3; prostaglandin F1alpha; Cyanosulfurous Acid Anion; Cyanate; 2,3-cyclic-UMP; 3-UMP; hypochlorite; nitryl-chloride; gamma-CEHC-glucuronide; gamma-carboxyethyl-hydroxychroman; ceramide pool; alloxan; hepoxilin A3; 3-Hydroxy Butyryl Carnitine; 3-Hydroxydodecanoylcarnitine; 3-Hydroxydecanoylcarnitine; 3-Hydroxyhexadecenoylcarnitine; 3-Hydroxyhexadecanoylcarnitine; 3-Hydroxy-Isovaleryl Carnitine; 3-Hydroxyoctadecadienoylcarnitine; 3-Hydroxyoctadecanoyl Carnitine; 3-Hydroxy-Tetradecanoyl Carnitine; 3-Hydroxy Tetradecenoyl-7-Carnitine; 3-Hydroxy Trans7,10-Hexadecadienoyl Carnitine; 3-Hydroxy Trans5,8Tetradecadienoyl Carnitine; Decanoyl Carnitine; Sebacoyl Carnitine; Dodecanedioyl Carnitine; Hexadecanedioic Acid Mono-L-Carnitine Ester; O-butanoylcarnitine; Tiglyl Carnitine; Glutaryl Carnitine; Hexanoyl Carnitine; Adipoyl Carnitine; L-octanoylcarnitine; Suberyl Carnitine; cis-erucic acid; behenic acid; Docosanedioicacid; Isovaleryl Carnitine; trans-4-hydroxy-L-proline; carnosine; 3alpha,12alpha-dihydroxy-5beta-cholanate; Glycylsarcosine; Leucylleucine; taurodeoxycholate; FMN; ubiquinone; ubiquinol; 4-hydroxyphenylpyruvate; 3-methyl-2-oxobutyrate; 2-oxo-3-methylvalerate; 4-methyl-2-oxopentanoate; 5-methylthioadenosine; 5-oxoproline; SAH; AICAR; anthranilate; 2-phospho-D-glycerate; 5-hydroxyindoleacetate; phosphocholine; L-cystathionine; dCMP; dimethylglycine; ethanolamine-phosphate; sn-glycerol-3-PC; glyceraldehyde; guanidinoacetate; homocysteine; isocitrate; 4-hydroxy-2-quinolinecarboxylic acid; L-2-aminoadipate; kynurenine; PEP; quinolinate; xanthosine; 3-phospho-D-glycerate; 3-hydroxyanthranilate; UDP-glucuronate; 3-hydroxy-L-kynurenine; sn-glycerol-3-phosphate; argininosuccinate; O-acetylcarnitine; O-propanoylcarnitine; (6Z,9Z)-octadecadienoylcarnitine; octadecenoylcarnitine(5).

Boundary reactions, extracellular, both ways: stearoylcarnitine; L-palmitoylcarnitine; 8,9-EET; 12(S)-HPETE; 15(S)-HPETE; 15-Keto-Prostaglandin F2A; 4-hydroxyphenyllactate; 3-hydroxyisobutyrate; hydracrylate; 3-(3-Hydroxy-Phenyl)Propionate Hydroxy Derivative Glucuronide; 3-Methylhistidine; 4-acetamidobutanoate; gamma-butyrobetaine; dihydrothymine; 5,6-Dihydrouracil; 5(S)-HPETE; provitamin D3; Acetyl-Glycine; N-acetylornithine; Adipic Acid; SAM; (S)-2-aminobutanoate; 13(S)-HPODE; 5(S)-HETE; prostaglandin J2; lipoxin A4; anandamide; 5,6-EET; 11,12-EET; 14,15-EET; 9(10)-EpOME; 12(13)-EpOME; 6-oxo-prostaglandin F1alpha; beta-hydroxy-beta-methylbutyrate; 3-O-methyldopa; 6-trans-LTB4; 15(S)-HETrE; 15-deoxy-PGD2; androsterone sulfate; 15(S)-HEPE; leukotriene B5; 14,15-DiHETE; cortisone; Dodecanedioic Acid; methylmalonate; Hexadecanediocacid; homogentisate; Homocitrulline; hexanoyl-CoA; linoleic-carnitine; L-pipecolate; (R)-mevalonate; L-hydroxylysine; Sebacicacid; Suberic Acid; N6,N6,N6-trimethyl-L-lysine; tetradecenoylcarnitine(5); thromboxane B2; urocanate; 10-HETE; 3-(3-Hydroxy-Phenyl)Propionate; 3-methoxytyramine; 5-aminolevulinate; D-Arabitol; allantoin; cis-gondoic acid; lauric acid; glycolate; phenylacetate; 3-phosphoserine; hippurate; benzoate; P-Cresol; P-Cresol Sulfate; normetanephrine; 16alpha-hydroxyestrone; retinal; maltotetraose; L-Prolinylglycine; dihydrobiopterin; tetrahydrobiopterin; Prolyl-Histidyl-Tyrosine; SM pool; L-Homocystine; F1alpha; N-acetylgalactosamine; N-acetylneuraminate; creatine-phosphate; azelaic acid; 3alpha,7alpha-dihydroxy-5beta-cholestanate; 3alpha,7alpha,12alpha-trihydroxy-5beta-cholestanate; 2-oxobutyrate; D-gluconic acid; fumarate; Glycylleucine; Glycylproline; malate; PPi; indoleacetate; NH4+; galactitol; glucuronate; putrescine; spermidine; xanthine; 4-hydroxybenzoate; 3,4-dihydroxyphenylacetate; phenylpyruvate; tyramine; 2-hydroxyphenylacetate; lanosterol; vanillylmandelate; glyoxalate; isovalerylglycine; Succinylacetone; 2-Hydroxy-Isovalerate; 3-Hydroxy-3-Methyl-Glutarate; 3-Hydroxy-Glutarate; 4-Hydroxy-Butyrate; N-acetyl-L-cysteine; 4-coumarate; 15(R)-HEPE; ecgonine-methyl ester; 12-hydroxy-arachidonate; 18-hydroxy-arachidonate; squalene; 5-guanidino-2-oxopentanoate; 4-androstene-3,17-dione; dehydroepiandrosterone; 5alpha-androstane-3,17-dione; 5alpha-androstane-3alpha,17beta-diol; estrone; 2-hydroxyestrone; 2-methoxyestradiol-17beta; 21-hydroxyallopregnanolone; 11-deoxycortisol; 11-deoxycorticosterone; pregnenolone; allopregnanolone; 17alpha-hydroxyprogesterone; 17alpha-hydroxypregnenolone; 5alpha-pregnane-3,20-dione; pregnenolone sulfate; 17alpha-hydroxypregnenolone sulfate; 24-hydroxycholesterol; 26-hydroxycholesterol; 25-hydroxycholesterol; desmosterol; cholesterol-sulfate; 3-iodo-L-tyrosine.

Boundary reactions, extracellular, both ways: 3,5-diiodo-L-tyrosine; 13-cis-retinoate; 9-cis-retinoate; 2,5-dihydroxybenzoate; 3,4-dihydroxymandelate; formyl-N-acetyl-5-methoxykynurenamine; peroxynitrite; (18R)-HEPE; 5(S)-HEPE; 5,15-DiHETE; 11-dehydro-thromboxane B2; 4-hydroxy-2-nonenal; homocysteine-thiolactone; gamma-glutamyl-cysteine; N8-acetylspermidine; 5-methoxytryptophol; melatonin; 6-hydroxymelatonin; picolinic acid; salsolinol; uroporphyrin I; N-methylhistamine; porphobilinogen; 1,3-diaminopropane; methylamine; propane-1,2-diol; L-xylulose; D-xylulose; malonic-dialdehyde; sphingosine; hexadecenoylcarnitine(9); imidazole-4-acetate; 5-hydroxytryptophol; 5,10-methylene-THF; protoporphyrin; aminoacetone; quinonoid dihydrobiopterin; sphinganine; selenomethionine; N1-acetylspermidine; calcitriol; pristanic acid; 12,13-hydroxyoctadec-9(z)-enoate; 9,10-hydroxyoctadec-12(Z)-enoate; fructose-1,6-bisphosphate; cocaine; 5-amino-2-oxopentanoic acid; apoC1; apoE; Dopamine 4-O-Sulphate; Dopamine-4-O-Glucuronide; Dopamine-3-O-Glucuronide; 4-S-Glutathionyl-5,6-Dihydroxyindoline; 5-S-glutathionyl-dopamine; GD3; glucosylceramide pool; GM3; CMP-N-acetylneuraminate; GD2; GD1a; 3,4-Dihydroxyphenylethanol; PI pool; 12(S)-HHT; 5-S-glutathionyl-L-dopa; Galactosyl Glucosyl Ceramide; Ganglioside Gm1; NADH; 3-Dehydrochenodeoxychollyc acid; 7oxo-3alpha-hydroxy-5beta-cholan-24-oic acid; 3-Dehydrocholic acid; 3oxo-7alpha,12alpha-Dihydroxy-5beta-cholan-24-oic acid; 3-dehydro-Deoxycholate; 3-dehydro-Lithocholate; Hyocholic acid; gamma-Muricholate; Taurohyocholic acid; N-(3alpha,6alpha,7alpha-Trihydroxy-5beta-cholan-24-oyl)taurine; Ursodeoxycholic acid 3-sulfate; 3'-alpha,5'beta-dihydroxy-pravastatin / 3'-alpha5'beta6'beta-trihydroxy pravastatin; 3'-S-hydroxy-pravastatin; 3'-S-hydroxy-pravastatin-tetranor; 3-alpha-iso-pravastatin; 3-keto-5,6,-dihydroxy-pravastatin; 5,6-epoxy-3-alpha-iso-pravastatin; 7-hydroxy-3-alpha-iso-pravastatin; acetaminophen/paracetamol; allopurinol; cerivastatin; cerivastatin-M24; desacyl dehydro-pravastatin; oxypurinol; pitavastatin; pitavastatin-M3; pravastatin; sulphate-conjugate-acetaminophen; 2-arachidonoylglycerol; TAG-chylomicron pool; (10Z)-heptadecenoic acid; (11Z,14Z)-eicosadienoic acid; (11Z,14Z,17Z)-eicosatrienoic acid; (13Z)-eicosenoic acid; (13Z,16Z)-docosadienoic acid; (7Z)-tetradecenoic acid; 10,13,16-docosatriynoic acid; 12,15,18,21-tetracosatetraenoic acid; 13,16,19-docosatrienoic acid; 9-eicosenoic acid; 9-heptadecylenic acid; cis-cetoleic acid; henicosanoic acid; mead acid; physeteric acid; tricosanoic acid; tridecylic acid; bile-PC pool; retinyl palmitate; biomass; chenodiol; LacCer pool; steroids; arachidonate derivatives; 1,2-diacylglycerol-LD-PC pool.